One subsystem of AGORA2 Lachnospiraceae bacterium 1 4 56FAA, a genome-scale metabolic model of Lachnospiraceae bacterium 1 4 56FAA, version 2.01: 119 reactions and 105 genes.
Reactions are grouped by the subsystem they have in other AGORA2 strains.

1. Demand for ATP, Cytosolic
   ATP + H2O -> ADP + H+ + phosphate  (cytoplasm)

2. DNA replication
   -> DNA replication  (cytoplasm)
   Genes: (HMPREF0988_RS02150 or HMPREF0988_RS04430) and HMPREF0988_RS00540 and unknown gene and (HMPREF0988_RS12375 or HMPREF0988_RS15275 or HMPREF0988_RS03965 or HMPREF0988_RS01610) and unknown gene and HMPREF0988_RS10160 and (HMPREF0988_RS14910 or HMPREF0988_RS04155 or HMPREF0988_RS12385 or HMPREF0988_RS04690 or HMPREF0988_RS08730) and HMPREF0988_RS14490 and unknown gene and HMPREF0988_RS09535 and HMPREF0988_RS13500 and unknown genes and HMPREF0988_RS03325 and HMPREF0988_RS12135 and HMPREF0988_RS13675 and HMPREF0988_RS10875 and HMPREF0988_RS07625 and HMPREF0988_RS09165 and HMPREF0988_RS14495 and HMPREF0988_RS13755 and unknown gene and (HMPREF0988_RS14520 or HMPREF0988_RS10870)

3. Protein biosynthesis
   -> Protein biosynthesis  (cytoplasm)
   Genes: HMPREF0988_RS03375 and HMPREF0988_RS06325 and HMPREF0988_RS06285 and HMPREF0988_RS13085 and HMPREF0988_RS01920 and HMPREF0988_RS11205 and HMPREF0988_RS06360 and HMPREF0988_RS03245 and HMPREF0988_RS06230 and HMPREF0988_RS06305 and HMPREF0988_RS00700 and HMPREF0988_RS06320 and HMPREF0988_RS04685 and HMPREF0988_RS10560 and HMPREF0988_RS06235 and HMPREF0988_RS06240 and HMPREF0988_RS07960 and HMPREF0988_RS05265 and HMPREF0988_RS06335 and HMPREF0988_RS06220 and HMPREF0988_RS08080 and HMPREF0988_RS04650 and HMPREF0988_RS06945 and HMPREF0988_RS01670 and HMPREF0988_RS06365 and HMPREF0988_RS06295 and HMPREF0988_RS04695 and HMPREF0988_RS10150 and HMPREF0988_RS06300 and HMPREF0988_RS14485 and HMPREF0988_RS06275 and HMPREF0988_RS07655 and HMPREF0988_RS02950 and unknown gene and HMPREF0988_RS06270 and HMPREF0988_RS16135 and HMPREF0988_RS06310 and HMPREF0988_RS02995 and HMPREF0988_RS06355 and HMPREF0988_RS12625 and HMPREF0988_RS06280 and HMPREF0988_RS11480 and unknown genes and HMPREF0988_RS06370 and HMPREF0988_RS01825 and HMPREF0988_RS03240 and HMPREF0988_RS06330 and unknown gene and HMPREF0988_RS06345 and HMPREF0988_RS13060 and HMPREF0988_RS07595 and unknown gene and HMPREF0988_RS14205 and HMPREF0988_RS07575 and HMPREF0988_RS06290 and HMPREF0988_RS06350 and HMPREF0988_RS00230 and HMPREF0988_RS01665 and unknown gene and HMPREF0988_RS08100 and HMPREF0988_RS06315 and unknown gene and HMPREF0988_RS01425 and HMPREF0988_RS00010 and HMPREF0988_RS01415 and HMPREF0988_RS02210 and HMPREF0988_RS02945 and HMPREF0988_RS06340 and HMPREF0988_RS06245 and HMPREF0988_RS07965 and HMPREF0988_RS03355 and HMPREF0988_RS10890 and HMPREF0988_RS03350 and HMPREF0988_RS12630 and HMPREF0988_RS00225 and HMPREF0988_RS14425

4. RNA transcription
   -> RNA transcription  (cytoplasm)
   Genes: HMPREF0988_RS08085 and HMPREF0988_RS11190 and HMPREF0988_RS04625 and unknown genes and HMPREF0988_RS06225 and HMPREF0988_RS07640 and HMPREF0988_RS01605 and HMPREF0988_RS03345 and unknown gene and HMPREF0988_RS03340 and HMPREF0988_RS14480

Boundary reactions, cytoplasm, leaves the system: 4-Hydroxy-benzyl alcohol; 5-deoxyribose; Ubiquinol-8.

Boundary reactions, cytoplasm, both ways: 4,5-dihydroxy-2,3-pentanedione; Produced biomass; Peptidoglycan polymer (n-1 subunits).

Boundary reactions, extracellular, both ways: meso-2,6-Diaminoheptanedioate; Acetate; Acetaldehyde; N-acetyl-D-glucosamine; Adenosylcobalamin; L-alanine; L-alanyl-L-aspartate; L-alanyl-L-glutamine; L-alanyl-L-glutamate; L-alanylglycine; L-alanyl-L-histidine; L-alanyl-L-leucine; L-alanyl-L-threonine; Allantoin; L-arabinose; Arbutin; Arsenobetaine; (R)-3-hydroxybutyrate; Biotin; calcium(2+); Cob(I)alamin; Cob(II)alamin; Cadmium; cellobiose; L-cysteinylglycine; Chloride; Carbon dioxide; Co2+; chromate; cytosine; Cu2+; laurate; Gemcitabine; 2,2-Difluorodeoxyuridine; 2-deoxy-D-ribose; Ethanol; Fe2+; Fe3+; Folate; Formate; D-Fructose; Fumarate; D-Galactose; galactitol; D-Glucosamine; D-glucose; L-glutamate; Glycyl-L-asparagine; Glycyl-L-aspartate; glycine betaine; Gly-Cys; Glycyl-L-glutamine; Glycyl-L-glutamate; Glycylleucine; Glycyl-L-methionine; Glycylphenylalanine; Glycylproline; Glycyl-L-tyrosine; proton; Water; Hg2+; L-histidine; Hypoxanthine; L-isoleucine; potassium; Lactulose; L-leucine; Maltose; Maltohexaose; maltotriose; D-Mannose; Melibiose; L-methionine; L-methionyl-L-alanine; magnesium; Mn2+; D-Mannitol; Menaquinone 7; Sodium; Ammonium; O2; octadecanoate (n-C18:0); Lead; L-phenylalanine; Protoheme; hydrogenphosphate; (R)-Pantothenate; L-proline; Putrescine; D-ribose; Riboflavin; Salicin; D-glucitol; L-serine; Siroheme; sulfate; Spermidine; Succinate; Sucrose; Thiamin; Trehalose; L-tryptophan; tetradecanoate (n-C14:0); L-tyrosine; uracil; L-valine; Xanthine; aldehydo-D-xylose; Zinc.

Subsystem: Exchange/demand reaction